# Fatty acid metabolism - Hydractinia symbiolongicarpus
KEGG pathway hsy01212
Organism: Hydractinia symbiolongicarpus (Eukaryotes > Animals > other Eumetazoa > Cnidarians)
Genes are placed on KEGG's reference pathway by orthology. The organism may not use every step.
Class: Pathway map

[beta-Oxidation (module M00087, complete in this genome)]
(1) Palmitoyl-CoA => trans-Hexadec-2-enoyl-CoA. Palmitoyl-CoA + FAD <=> trans-Hexadec-2-enoyl-CoA + FADH2 (R01279, EC 1.3.3.6, 1.3.8.7, 1.3.8.9). Catalysed by acyl-CoA oxidase: 130624168, 130624169, 130640800, 130641180, 130645035; acyl-CoA dehydrogenase: 130662561; very long chain acyl-CoA dehydrogenase: 130636588.
(2) trans-Hexadec-2-enoyl-CoA <=> (S)-3-Hydroxyhexadecanoyl-CoA. (S)-3-Hydroxyhexadecanoyl-CoA <=> trans-Hexadec-2-enoyl-CoA + H2O (R04738, EC 4.2.1.17). Catalysed by enoyl-CoA hydratase: 130649108, 130649220; enoyl-CoA hydratase / long-chain 3-hydroxyacyl-CoA dehydrogenase: 130654138.
(3) (S)-3-Hydroxyhexadecanoyl-CoA <=> 3-Oxopalmitoyl-CoA. (S)-3-Hydroxyhexadecanoyl-CoA + NAD+ <=> 3-Oxopalmitoyl-CoA + NADH + H+ (R04737, EC 1.1.1.211, 1.1.1.35). Catalysed by 3-hydroxyacyl-CoA dehydrogenase: 130612495, 130614233; enoyl-CoA hydratase / long-chain 3-hydroxyacyl-CoA dehydrogenase: 130654138.
(4) 3-Oxopalmitoyl-CoA <=> Tetradecanoyl-CoA + Acetyl-CoA. Tetradecanoyl-CoA + Acetyl-CoA <=> CoA + 3-Oxopalmitoyl-CoA (R03991, EC 2.3.1.16). Catalysed by acetyl-CoA acyltransferase 2: 130628899; acetyl-CoA acyltransferase: 130654713.
(5) Tetradecanoyl-CoA => trans-Tetradec-2-enoyl-CoA. Tetradecanoyl-CoA + FAD <=> trans-Tetradec-2-enoyl-CoA + FADH2 (R03990, EC 1.3.3.6, 1.3.8.7, 1.3.8.9). Catalysed by acyl-CoA oxidase: 130624168, 130624169, 130640800, 130641180, 130645035; acyl-CoA dehydrogenase: 130662561; very long chain acyl-CoA dehydrogenase: 130636588.
(6) trans-Tetradec-2-enoyl-CoA <=> (S)-3-Hydroxytetradecanoyl-CoA. (S)-3-Hydroxytetradecanoyl-CoA <=> trans-Tetradec-2-enoyl-CoA + H2O (R04740, EC 4.2.1.17). Catalysed by enoyl-CoA hydratase: 130649108, 130649220; enoyl-CoA hydratase / long-chain 3-hydroxyacyl-CoA dehydrogenase: 130654138.
(7) (S)-3-Hydroxytetradecanoyl-CoA <=> 3-Oxotetradecanoyl-CoA. (S)-3-Hydroxytetradecanoyl-CoA + NAD+ <=> 3-Oxotetradecanoyl-CoA + NADH (R04739, EC 1.1.1.211, 1.1.1.35). Catalysed by 3-hydroxyacyl-CoA dehydrogenase: 130612495, 130614233; enoyl-CoA hydratase / long-chain 3-hydroxyacyl-CoA dehydrogenase: 130654138.
(8) 3-Oxotetradecanoyl-CoA <=> Lauroyl-CoA + Acetyl-CoA. Lauroyl-CoA + Acetyl-CoA <=> CoA + 3-Oxotetradecanoyl-CoA (R03858, EC 2.3.1.16). Catalysed by acetyl-CoA acyltransferase 2: 130628899; acetyl-CoA acyltransferase: 130654713.
(9) Lauroyl-CoA => 2-trans-Dodecenoyl-CoA. Lauroyl-CoA + FAD <=> 2-trans-Dodecenoyl-CoA + FADH2 (R03857, EC 1.3.3.6, 1.3.8.7). Catalysed by acyl-CoA oxidase: 130624168, 130624169, 130640800, 130641180, 130645035; acyl-CoA dehydrogenase: 130662561.
(10) 2-trans-Dodecenoyl-CoA <=> (S)-3-Hydroxydodecanoyl-CoA. (S)-3-Hydroxydodecanoyl-CoA <=> 2-trans-Dodecenoyl-CoA + H2O (R04170, EC 4.2.1.17). Catalysed by enoyl-CoA hydratase: 130649108, 130649220; enoyl-CoA hydratase / long-chain 3-hydroxyacyl-CoA dehydrogenase: 130654138.
(11) (S)-3-Hydroxydodecanoyl-CoA <=> 3-Oxododecanoyl-CoA. (S)-3-Hydroxydodecanoyl-CoA + NAD+ <=> 3-Oxododecanoyl-CoA + NADH + H+ (R04741, EC 1.1.1.211, 1.1.1.35). Catalysed by 3-hydroxyacyl-CoA dehydrogenase: 130612495, 130614233; enoyl-CoA hydratase / long-chain 3-hydroxyacyl-CoA dehydrogenase: 130654138.
(12) 3-Oxododecanoyl-CoA <=> Decanoyl-CoA + Acetyl-CoA. Decanoyl-CoA + Acetyl-CoA <=> CoA + 3-Oxododecanoyl-CoA (R04742, EC 2.3.1.16). Catalysed by acetyl-CoA acyltransferase 2: 130628899; acetyl-CoA acyltransferase: 130654713.
(13) Decanoyl-CoA => trans-Dec-2-enoyl-CoA. Decanoyl-CoA + FAD <=> trans-Dec-2-enoyl-CoA + FADH2 (R04754, EC 1.3.3.6, 1.3.8.7). Catalysed by acyl-CoA oxidase: 130624168, 130624169, 130640800, 130641180, 130645035; acyl-CoA dehydrogenase: 130662561.
(14) trans-Dec-2-enoyl-CoA <=> (S)-Hydroxydecanoyl-CoA. (S)-Hydroxydecanoyl-CoA <=> trans-Dec-2-enoyl-CoA + H2O (R04744, EC 4.2.1.17). Catalysed by enoyl-CoA hydratase: 130649108, 130649220; enoyl-CoA hydratase / long-chain 3-hydroxyacyl-CoA dehydrogenase: 130654138.
(15) (S)-Hydroxydecanoyl-CoA <=> 3-Oxodecanoyl-CoA. (S)-Hydroxydecanoyl-CoA + NAD+ <=> 3-Oxodecanoyl-CoA + NADH + H+ (R04743, EC 1.1.1.211, 1.1.1.35). Catalysed by 3-hydroxyacyl-CoA dehydrogenase: 130612495, 130614233; enoyl-CoA hydratase / long-chain 3-hydroxyacyl-CoA dehydrogenase: 130654138.
(16) 3-Oxodecanoyl-CoA <=> Octanoyl-CoA + Acetyl-CoA. Octanoyl-CoA + Acetyl-CoA <=> CoA + 3-Oxodecanoyl-CoA (R03778, EC 2.3.1.16). Catalysed by acetyl-CoA acyltransferase 2: 130628899; acetyl-CoA acyltransferase: 130654713.
(17) Octanoyl-CoA => trans-Oct-2-enoyl-CoA. Octanoyl-CoA + FAD <=> trans-Oct-2-enoyl-CoA + FADH2 (R03777, EC 1.3.3.6, 1.3.8.7). Catalysed by acyl-CoA oxidase: 130624168, 130624169, 130640800, 130641180, 130645035; acyl-CoA dehydrogenase: 130662561.
(18) trans-Oct-2-enoyl-CoA <=> (S)-3-Hydroxyoctanoyl-CoA. (S)-3-Hydroxyoctanoyl-CoA <=> trans-Oct-2-enoyl-CoA + H2O (R04746, EC 4.2.1.17). Catalysed by enoyl-CoA hydratase: 130649108, 130649220; enoyl-CoA hydratase / long-chain 3-hydroxyacyl-CoA dehydrogenase: 130654138.
(19) (S)-3-Hydroxyoctanoyl-CoA <=> 3-Oxooctanoyl-CoA. (S)-3-Hydroxyoctanoyl-CoA + NAD+ <=> 3-Oxooctanoyl-CoA + NADH + H+ (R04745, EC 1.1.1.211, 1.1.1.35). Catalysed by 3-hydroxyacyl-CoA dehydrogenase: 130612495, 130614233; enoyl-CoA hydratase / long-chain 3-hydroxyacyl-CoA dehydrogenase: 130654138.
(20) 3-Oxooctanoyl-CoA <=> Hexanoyl-CoA + Acetyl-CoA. Hexanoyl-CoA + Acetyl-CoA <=> CoA + 3-Oxooctanoyl-CoA (R04747, EC 2.3.1.16). Catalysed by acetyl-CoA acyltransferase 2: 130628899; acetyl-CoA acyltransferase: 130654713.
(21) Hexanoyl-CoA => trans-Hex-2-enoyl-CoA. Hexanoyl-CoA + FAD <=> trans-Hex-2-enoyl-CoA + FADH2 (R04751, EC 1.3.3.6, 1.3.8.5, 1.3.8.7). Catalysed by acyl-CoA oxidase: 130624168, 130624169, 130640800, 130641180, 130645035; acyl-CoA dehydrogenase: 130662561; short-chain 2-methylacyl-CoA dehydrogenase: 130623388.
(22) trans-Hex-2-enoyl-CoA <=> (S)-Hydroxyhexanoyl-CoA. (S)-Hydroxyhexanoyl-CoA <=> trans-Hex-2-enoyl-CoA + H2O (R04749, EC 4.2.1.17). Catalysed by enoyl-CoA hydratase: 130649108, 130649220; enoyl-CoA hydratase / long-chain 3-hydroxyacyl-CoA dehydrogenase: 130654138.
(23) (S)-Hydroxyhexanoyl-CoA <=> 3-Oxohexanoyl-CoA. (S)-Hydroxyhexanoyl-CoA + NAD+ <=> 3-Oxohexanoyl-CoA + NADH + H+ (R04748, EC 1.1.1.211, 1.1.1.35). Catalysed by 3-hydroxyacyl-CoA dehydrogenase: 130612495, 130614233; enoyl-CoA hydratase / long-chain 3-hydroxyacyl-CoA dehydrogenase: 130654138.
(24) 3-Oxohexanoyl-CoA <=> Butanoyl-CoA + Acetyl-CoA. Acetyl-CoA + Butanoyl-CoA <=> CoA + 3-Oxohexanoyl-CoA (R01177, EC 2.3.1.16, 2.3.1.9). Catalysed by acetyl-CoA C-acetyltransferase: 130644995, 130645625; acetyl-CoA acyltransferase 2: 130628899; acetyl-CoA acyltransferase: 130654713.
(25) Butanoyl-CoA <=> Crotonoyl-CoA. Butanoyl-CoA + FAD <=> FADH2 + Crotonoyl-CoA (R01175, EC 1.3.3.6, 1.3.8.7). Catalysed by acyl-CoA oxidase: 130624168, 130624169, 130640800, 130641180, 130645035; acyl-CoA dehydrogenase: 130662561; short-chain 2-methylacyl-CoA dehydrogenase: 130623388.
(26) Crotonoyl-CoA <=> (S)-3-Hydroxybutanoyl-CoA. (S)-3-Hydroxybutanoyl-CoA <=> Crotonoyl-CoA + H2O (R03026, EC 4.2.1.17). Catalysed by enoyl-CoA hydratase: 130649108, 130649220; enoyl-CoA hydratase / long-chain 3-hydroxyacyl-CoA dehydrogenase: 130654138.
(27) (S)-3-Hydroxybutanoyl-CoA <=> Acetoacetyl-CoA. (S)-3-Hydroxybutanoyl-CoA + NAD+ <=> Acetoacetyl-CoA + NADH + H+ (R01975, EC 1.1.1.35). Catalysed by 3-hydroxyacyl-CoA dehydrogenase: 130612495, 130614233.
(28) Acetoacetyl-CoA <=> Acetyl-CoA. 2 Acetyl-CoA <=> CoA + Acetoacetyl-CoA (R00238, EC 2.3.1.16, 2.3.1.9). Catalysed by acetyl-CoA C-acetyltransferase: 130644995, 130645625; acetyl-CoA acyltransferase 2: 130628899; acetyl-CoA acyltransferase: 130654713.

[beta-Oxidation, peroxisome, VLCFA (module M00861, complete in this genome)]
(1) (6Z,9Z,12Z,15Z,18Z,21Z)-Tetracosahexaenoyl-CoA => (2E,6Z,9Z,12Z,15Z,18Z,21Z)-Tetracosaheptaenoyl-CoA. (6Z,9Z,12Z,15Z,18Z,21Z)-Tetracosahexaenoyl-CoA + Oxygen <=> (2E,6Z,9Z,12Z,15Z,18Z,21Z)-Tetracosaheptaenoyl-CoA + Hydrogen peroxide (R07934, EC 1.3.3.6). Catalysed by acyl-CoA oxidase: 130624168, 130624169, 130640800, 130641180, 130645035.
(2) (2E,6Z,9Z,12Z,15Z,18Z,21Z)-Tetracosaheptaenoyl-CoA => (3R,6Z,9Z,12Z,15Z,18Z,21Z)-3-Hydroxytetracosahexaenoyl-CoA. (3R,6Z,9Z,12Z,15Z,18Z,21Z)-3-Hydroxytetracosahexaenoyl-CoA <=> (2E,6Z,9Z,12Z,15Z,18Z,21Z)-Tetracosaheptaenoyl-CoA + H2O (R07935, EC 4.2.1.119). Catalysed by (3R)-3-hydroxyacyl-CoA dehydrogenase / 3a,7a,12a-trihydroxy-5b-cholest-24-enoyl-CoA hydratase / enoyl-CoA hydratase 2: 130623533.
(3) (3R,6Z,9Z,12Z,15Z,18Z,21Z)-3-Hydroxytetracosahexaenoyl-CoA => (6Z,9Z,12Z,15Z,18Z,21Z)-3-Oxotetracosahexaenoyl-CoA. (3R,6Z,9Z,12Z,15Z,18Z,21Z)-3-Hydroxytetracosahexaenoyl-CoA + NAD+ <=> (6Z,9Z,12Z,15Z,18Z,21Z)-3-Oxotetracosahexaenoyl-CoA + NADH + H+ (R07936, EC 1.1.1.-). Catalysed by (3R)-3-hydroxyacyl-CoA dehydrogenase / 3a,7a,12a-trihydroxy-5b-cholest-24-enoyl-CoA hydratase / enoyl-CoA hydratase 2: 130623533.
(4) (6Z,9Z,12Z,15Z,18Z,21Z)-3-Oxotetracosahexaenoyl-CoA => (4Z,7Z,10Z,13Z,16Z,19Z)-Docosahexaenoyl-CoA. (4Z,7Z,10Z,13Z,16Z,19Z)-Docosahexaenoyl-CoA + Acetyl-CoA <=> CoA + (6Z,9Z,12Z,15Z,18Z,21Z)-3-Oxotetracosahexaenoyl-CoA (R07937, EC 2.3.1.176). Catalysed by sterol carrier protein 2: 130630623, 130657189.
(5) New starting compound: (6Z,9Z,12Z,15Z,18Z)-Tetracosapentaenoyl-CoA => (2E,6Z,9Z,12Z,15Z,18Z)-Tetracosahexaenoyl-CoA. (6Z,9Z,12Z,15Z,18Z)-Tetracosapentaenoyl-CoA + Oxygen <=> (2E,6Z,9Z,12Z,15Z,18Z)-Tetracosahexaenoyl-CoA + Hydrogen peroxide (R07950, EC 1.3.3.6). Catalysed by acyl-CoA oxidase: 130624168, 130624169, 130640800, 130641180, 130645035.
(6) (2E,6Z,9Z,12Z,15Z,18Z)-Tetracosahexaenoyl-CoA => (3R,6Z,9Z,12Z,15Z,18Z)-3-Hydroxytetracosapentaenoyl-CoA. (3R,6Z,9Z,12Z,15Z,18Z)-3-Hydroxytetracosapentaenoyl-CoA <=> (2E,6Z,9Z,12Z,15Z,18Z)-Tetracosahexaenoyl-CoA + H2O (R07951, EC 4.2.1.119). Catalysed by (3R)-3-hydroxyacyl-CoA dehydrogenase / 3a,7a,12a-trihydroxy-5b-cholest-24-enoyl-CoA hydratase / enoyl-CoA hydratase 2: 130623533.
(7) (3R,6Z,9Z,12Z,15Z,18Z)-3-Hydroxytetracosapentaenoyl-CoA => (6Z,9Z,12Z,15Z,18Z)-3-Oxotetracosapentaenoyl-CoA. (3R,6Z,9Z,12Z,15Z,18Z)-3-Hydroxytetracosapentaenoyl-CoA + NAD+ <=> (6Z,9Z,12Z,15Z,18Z)-3-Oxotetracosapentaenoyl-CoA + NADH + H+ (R07952, EC 1.1.1.-). Catalysed by (3R)-3-hydroxyacyl-CoA dehydrogenase / 3a,7a,12a-trihydroxy-5b-cholest-24-enoyl-CoA hydratase / enoyl-CoA hydratase 2: 130623533.
(8) (6Z,9Z,12Z,15Z,18Z)-3-Oxotetracosapentaenoyl-CoA => (4Z,7Z,10Z,13Z,16Z)-Docosapentaenoyl-CoA. (4Z,7Z,10Z,13Z,16Z)-Docosapentaenoyl-CoA + Acetyl-CoA <=> CoA + (6Z,9Z,12Z,15Z,18Z)-3-Oxotetracosapentaenoyl-CoA (R07953, EC 2.3.1.176). Catalysed by sterol carrier protein 2: 130630623, 130657189.

[Fatty acid biosynthesis, initiation (module M00082, partly present)]
(1) Acetyl-CoA => Malonyl-CoA. ATP + Acetyl-CoA + HCO3- <=> ADP + Orthophosphate + Malonyl-CoA (R00742, EC 6.4.1.2). Catalysed by acetyl-CoA carboxylase / biotin carboxylase 1: 130653735.
(2) Malonyl-CoA => Malonyl-[acyl-carrier protein]. Malonyl-CoA + Acyl-carrier protein <=> CoA + Malonyl-[acyl-carrier protein] (R01626, EC 2.3.1.39). Catalysed by [acyl-carrier-protein] S-malonyltransferase: 130612170, 130613820, 130614820, 130645137.
(3) From the substrate of step 1: Acetyl-CoA => Acetyl-[acyl-carrier protein]. Reaction R01624. No gene is listed for this step.
(4) Acetyl-[acyl-carrier protein] + Malonyl-[acyl-carrier protein] => Acetoacetyl-[acp]. Acetyl-[acyl-carrier protein] + Malonyl-[acyl-carrier protein] <=> Acetoacetyl-[acp] + CO2 + Acyl-carrier protein (R04355, EC 2.3.1.179). Catalysed by 3-oxoacyl-[acyl-carrier-protein] synthase II: 130644761.

[Further reactions]
  Butyryl-[acp] + Malonyl-[acyl-carrier protein] => 3-Oxohexanoyl-[acp]. Butyryl-[acp] + Malonyl-[acyl-carrier protein] <=> 3-Oxohexanoyl-[acp] + CO2 + Acyl-carrier protein (R04952, EC 2.3.1.179). Catalysed by 3-oxoacyl-[acyl-carrier-protein] synthase II: 130644761.
  Hexanoyl-[acp] + Malonyl-[acyl-carrier protein] => 3-Oxooctanoyl-[acp]. Hexanoyl-[acp] + Malonyl-[acyl-carrier protein] <=> 3-Oxooctanoyl-[acp] + CO2 + Acyl-carrier protein (R04957, EC 2.3.1.179). Catalysed by 3-oxoacyl-[acyl-carrier-protein] synthase II: 130644761.
  Octanoyl-[acp] + Malonyl-[acyl-carrier protein] => 3-Oxodecanoyl-[acp]. Octanoyl-[acp] + Malonyl-[acyl-carrier protein] <=> 3-Oxodecanoyl-[acp] + CO2 + Acyl-carrier protein (R04960, EC 2.3.1.179). Catalysed by 3-oxoacyl-[acyl-carrier-protein] synthase II: 130644761.
  Decanoyl-[acp] + Malonyl-[acyl-carrier protein] => 3-Oxododecanoyl-[acp]. Decanoyl-[acp] + Malonyl-[acyl-carrier protein] <=> 3-Oxododecanoyl-[acp] + CO2 + Acyl-carrier protein (R04963, EC 2.3.1.179). Catalysed by 3-oxoacyl-[acyl-carrier-protein] synthase II: 130644761.
  Dodecanoyl-[acyl-carrier protein] + Malonyl-[acyl-carrier protein] => 3-Oxotetradecanoyl-[acp]. Dodecanoyl-[acyl-carrier protein] + Malonyl-[acyl-carrier protein] <=> 3-Oxotetradecanoyl-[acp] + CO2 + Acyl-carrier protein (R04726, EC 2.3.1.179). Catalysed by 3-oxoacyl-[acyl-carrier-protein] synthase II: 130644761.
  Tetradecanoyl-[acp] + Malonyl-[acyl-carrier protein] => 3-Oxohexadecanoyl-[acp]. Tetradecanoyl-[acp] + Malonyl-[acyl-carrier protein] <=> 3-Oxohexadecanoyl-[acp] + CO2 + Acyl-carrier protein (R04968, EC 2.3.1.179). Catalysed by 3-oxoacyl-[acyl-carrier-protein] synthase II: 130644761.
  Hexadecanoic acid => Palmitoyl-CoA. ATP + Hexadecanoic acid + CoA <=> AMP + Palmitoyl-CoA + Diphosphate (R01280, EC 6.2.1.3). Catalysed by long-chain-fatty-acid---CoA ligase: 130636352; long-chain-fatty-acid---CoA ligase: 130647004.
  Hexadecanoyl-[acp] => 3-Oxostearoyl-[acp]. Hexadecanoyl-[acp] + Malonyl-[acyl-carrier protein] <=> 3-Oxostearoyl-[acp] + Acyl-carrier protein + CO2 (R07762, EC 2.3.1.179). Catalysed by 3-oxoacyl-[acyl-carrier-protein] synthase II: 130644761.
  Palmitoyl-CoA => Hexadecanoic acid. Palmitoyl-CoA + H2O <=> CoA + Hexadecanoic acid (R01274, EC 3.1.2.22). Catalysed by palmitoyl-protein thioesterase: 130644768, 130644770, 130654629.
  3-Oxostearoyl-CoA => 3-Hydroxyoctadecanoyl-CoA. 3-Oxostearoyl-CoA + NADPH + H+ <=> 3-Hydroxyoctadecanoyl-CoA + NADP+ (R07759, EC 1.1.1.330). Catalysed by 17beta-estradiol 17-dehydrogenase / very-long-chain 3-oxoacyl-CoA reductase: 130622223, 130622224, 130628569.
  3-Hydroxyoctadecanoyl-CoA => (2E)-Octadecenoyl-CoA. 3-Hydroxyoctadecanoyl-CoA <=> (2E)-Octadecenoyl-CoA + H2O (R07760, EC 4.2.1.134). Catalysed by very-long-chain (3R)-3-hydroxyacyl-CoA dehydratase: 130630474, 130640733.
  (2E)-Octadecenoyl-CoA => Stearoyl-CoA. (2E)-Octadecenoyl-CoA + NADPH + H+ <=> Stearoyl-CoA + NADP+ (R07761, EC 1.3.1.93). Catalysed by very-long-chain enoyl-CoA reductase: 130645667, 130646312.
  L-Palmitoylcarnitine => Palmitoyl-CoA. Palmitoyl-CoA + L-Carnitine <=> CoA + L-Palmitoylcarnitine (R01923, EC 2.3.1.21). Catalysed by carnitine O-palmitoyltransferase 1, liver isoform: 130656937; carnitine O-palmitoyltransferase 2: 130626069.
  Malonate => Malonyl-CoA. ATP + Malonate + CoA <=> AMP + Diphosphate + Malonyl-CoA (R12300, EC 6.2.1.76, 6.2.1.-). Catalysed by malonyl-CoA/methylmalonyl-CoA synthetase: 130641297.

[Other genes on the map]
  130613334: elongation of very long chain fatty acids protein AAEL008004-like isoform X1 [K10249; EC 2.3.1.199]
  130647934: elongation of very long chain fatty acids protein 4-like [K10249; EC 2.3.1.199]
  130662640: elongation of very long chain fatty acids protein 4-like [K10249; EC 2.3.1.199]
  130622359: estradiol 17-beta-dehydrogenase 8-like isoform X1 [K13370; EC 1.1.1.62, 1.1.1.239]

[Modules complete in this genome]
  beta-Oxidation, acyl-CoA synthesis (M00086)
  Fatty acid elongation in endoplasmic reticulum (M00415)
  beta-Oxidation (M00087)
  beta-Oxidation, peroxisome, VLCFA (M00861)
